Transport, Membrane in an organism or community that the file does not name (part 1 of 2)
Subsystem of target_model_Cluster29_nrps (kaist-sbml/gem), a genome-scale metabolic model of an organism or community that the file does not name. It holds 161 reactions and 328 genes.

- 1,4-alpha-D-glucan [extracellular] + H2O [cytoplasm] + ATP [cytoplasm] → H+ [cytoplasm] + ADP [cytoplasm] + 1,4-alpha-D-glucan [cytoplasm] + Phosphate [cytoplasm]. 1,4-alpha-D-glucan transport via ABC system, encoded by SVEN_RS12035 and SVEN_RS03010 and SVEN_RS33370 and SVEN_RS09295 and SVEN_RS28865 and SVEN_RS32810 and SVEN_RS24320 and SVEN_RS32815 and SVEN_RS24315 and SVEN_RS03005 and SVEN_RS09300 and SVEN_RS29305 and SVEN_RS09305 and SVEN_RS12920 and SVEN_RS33450 and SVEN_RS16065 and SVEN_RS30010 and SVEN_RS35325 and SVEN_RS19725 and SVEN_RS33490 and SVEN_RS26465 and SVEN_RS14295 and SVEN_RS33025 and SVEN_RS29340 and SVEN_RS13445 and SVEN_RS03765 and SVEN_RS24550 and SVEN_RS23675 and SVEN_RS25565 and SVEN_RS00575 and SVEN_RS26365 and SVEN_RS34730 and SVEN_RS23645 and SVEN_RS05950.
- 5-Dehydro-D-gluconate [extracellular] + H+ [extracellular] ⇌ H+ [cytoplasm] + 5-Dehydro-D-gluconate [cytoplasm]. 5-Dehydro-D-gluconate transport via proton symport, reversible, encoded by SVEN_RS06255 or SVEN_RS23190.
- H+ [cytoplasm] + 5-Methylthio-D-ribose [cytoplasm] → 5-Methylthio-D-ribose [extracellular] + H+ [extracellular]. 5-Methylthio-D-ribose transport via proton symport, no gene assigned.
- H2O [cytoplasm] + ATP [cytoplasm] + D-Arabinitol [extracellular] → ADP [cytoplasm] + H+ [cytoplasm] + Phosphate [cytoplasm] + D-Arabinitol [cytoplasm]. D-arabinitol transport via ABC system, encoded by SCO1898 and SVEN_RS33365 and SVEN_RS24320 and SVEN_RS12920 and SVEN_RS33450 and SVEN_RS16065 and SVEN_RS30010 and SVEN_RS35325 and SVEN_RS19725 and SVEN_RS33490 and SVEN_RS26465 and SVEN_RS14295 and SVEN_RS33025 and SVEN_RS29340 and SVEN_RS13445 and SVEN_RS03765 and SVEN_RS24550 and SVEN_RS23675 and SVEN_RS25565 and SVEN_RS00575 and SVEN_RS26365 and SVEN_RS34730 and SVEN_RS23645 and SVEN_RS05950.
- 4-Aminobutanoate [extracellular] + H+ [extracellular] → H+ [cytoplasm] + 4-Aminobutanoate [cytoplasm]. 4-aminobutyrate transport in via proton symport, encoded by SVEN_RS11885 or SVEN_RS13160 or SVEN_RS11890 or SVEN_RS11875 or SVEN_RS06240.
- Acetaldehyde [extracellular] ⇌ Acetaldehyde [cytoplasm]. acetaldehyde reversible transport, spontaneous (no gene).
- N-Acetyl-D-glucosamine [extracellular] + Phosphoenolpyruvate [cytoplasm] → N-Acetyl-D-glucosamine 6-phosphate [cytoplasm] + Pyruvate [cytoplasm]. N-Acetyl-D-glucosamine transport via PEP:Pyr PTS, encoded by SVEN_RS04735 and SVEN_RS13095 and SVEN_RS13100 and SVEN_RS13105 and SVEN_RS13100 and SVEN_RS13105 and SVEN_RS27380.
- Pyruvate [extracellular] + H+ [extracellular] ⇌ Pyruvate [cytoplasm] + H+ [cytoplasm]. pyruvate reversible transport via proton symport, no gene assigned.
- O-Acetyl-L-serine [cytoplasm] ⇌ O-Acetyl-L-serine [extracellular]. O-Acetyl-L-serine transport via facilitated transport, encoded by SVEN_RS12530.
- Acetate [extracellular] + Sodium [extracellular] → Acetate [cytoplasm] + Sodium [cytoplasm]. Na+/Acetate symport, encoded by SVEN_RS27330 or SVEN_RS33520 or SVEN_RS07160.
- 2 NAD+ [cytoplasm] + Actinorhodin [cytoplasm] → 2 NADH [cytoplasm] + gamma-actinorhodin [extracellular]. actinorhodin transport via facilitated transport, encoded by SVEN_RS20190 and SVEN_RS09855 and SVEN_RS05695 and SVEN_RS11405 and SVEN_RS00105 and SVEN_RS31675 and SVEN_RS11255 and SVEN_RS18675 and SVEN_RS09530 and SVEN_RS11590 and SVEN_RS27240 and SVEN_RS15110 and SVEN_RS06725 and SVEN_RS29900 and SVEN_RS15140 and SVEN_RS18810 and SVEN_RS11265 and SVEN_RS19555 and SVEN_RS16865 and SVEN_RS28820 and SVEN_RS10745 and SVEN_RS21500 and SVEN_RS22820 and SVEN_RS33625 and SVEN_RS32615 and SVEN_RS34440.
- Adenine [extracellular] + H+ [extracellular] ⇌ H+ [cytoplasm] + Adenine [cytoplasm]. adenine transport via proton symport (reversible), encoded by SVEN_RS30230 or SVEN_RS30240 or SVEN_RS29545 or SVEN_RS20580.
- H+ [extracellular] + Adenosine [extracellular] ⇌ H+ [cytoplasm] + Adenosine [cytoplasm]. adenosine transport in via proton symport, reversible, no gene assigned.
- H+ [extracellular] + 2-Oxoglutarate [extracellular] ⇌ H+ [cytoplasm] + 2-Oxoglutarate [cytoplasm]. 2-oxoglutarate reversible transport via symport, encoded by SVEN_RS00185 or SVEN_RS02515 or SVEN_RS25840 or SVEN_RS07815 or SVEN_RS13060 or SVEN_RS03240.
- L-Alanine [extracellular] + H2O [cytoplasm] + ATP [cytoplasm] → H+ [cytoplasm] + ADP [cytoplasm] + L-Alanine [cytoplasm] + Phosphate [cytoplasm]. L-alanine transport via ABC system, encoded by (SVEN_RS31215 and SVEN_RS31210 and SVEN_RS31205 and SVEN_RS31200 and SVEN_RS08045 and SVEN_RS02810 and SVEN_RS22610 and SVEN_RS31195 and SVEN_RS02815 and SVEN_RS08050) or (SVEN_RS08030 and SVEN_RS08035 and SVEN_RS08040 and SVEN_RS33310 and SVEN_RS35080 and SVEN_RS31200 and SVEN_RS08045 and SVEN_RS06770 and SVEN_RS30500 and SVEN_RS28880 and SVEN_RS26970 and SVEN_RS02810 and SVEN_RS08050 and SVEN_RS24550 and SVEN_RS33275 and SVEN_RS34420 and SVEN_RS31200 and SVEN_RS08045 and SVEN_RS06775 and SVEN_RS31195 and SVEN_RS02815 and SVEN_RS08050) or (SVEN_RS35080 and SVEN_RS12920 and SVEN_RS31200 and SVEN_RS08045 and SVEN_RS26970 and SVEN_RS02810 and SVEN_RS06685 and SVEN_RS06775 and SVEN_RS31195 and SVEN_RS02810 and SVEN_RS02815 and SVEN_RS08050 and SCO7183 and SCO7184 and SCO7185).
- L-Alanine [extracellular] + H+ [extracellular] ⇌ H+ [cytoplasm] + L-Alanine [cytoplasm]. L-alanine reversible transport via proton symport, encoded by SVEN_RS11885 or SVEN_RS13160 or SVEN_RS11890 or SVEN_RS11875 or SVEN_RS06240.
- D-Alanyl-D-alanine [extracellular] + H2O [cytoplasm] + ATP [cytoplasm] → D-Alanyl-D-alanine [cytoplasm] + ADP [cytoplasm] + Phosphate [cytoplasm] + H+ [cytoplasm]. D-alanyl-D-alanine (DalaDala) transport via ABC system, encoded by (SVEN_RS23615 and SVEN_RS23635 and SVEN_RS23665 and SVEN_RS25545 and SVEN_RS23930 and SVEN_RS35340 and SVEN_RS25550 and SVEN_RS35345 and SVEN_RS23925 and SVEN_RS23630 and SVEN_RS23660 and SVEN_RS35335 and SVEN_RS23935 and SVEN_RS25555 and SVEN_RS06685 and SVEN_RS26650 and SVEN_RS35440 and SVEN_RS35435 and SVEN_RS35325 and SVEN_RS23940 and SVEN_RS35330 and SVEN_RS25560 and SVEN_RS35155 and SVEN_RS26970 and SVEN_RS05660 and SVEN_RS24550 and SVEN_RS23675 and SVEN_RS25565 and SVEN_RS35160 and SVEN_RS00575 and SVEN_RS34580 and SVEN_RS23645 and SVEN_RS23640 and SVEN_RS26655 and SVEN_RS23670) or (SVEN_RS23625 and SVEN_RS23655 and SVEN_RS23630 and SVEN_RS26665 and SVEN_RS23660 and SVEN_RS35335 and SVEN_RS23935 and SVEN_RS35425 and SVEN_RS25555 and SVEN_RS35145 and SVEN_RS23635 and SVEN_RS23665 and SVEN_RS25545 and SVEN_RS23930 and SVEN_RS35340 and SVEN_RS06685 and SVEN_RS26650 and SVEN_RS35440 and SVEN_RS35435 and SVEN_RS35325 and SVEN_RS23940 and SVEN_RS35330 and SVEN_RS25560 and SVEN_RS35155 and SVEN_RS05660 and SVEN_RS23675 and SVEN_RS25565 and SVEN_RS35160 and SVEN_RS00575 and SVEN_RS34580 and SVEN_RS23645 and SVEN_RS23640 and SVEN_RS05950 and SVEN_RS26655 and SVEN_RS23670 and SVEN_RS26650 and SVEN_RS12920 and SVEN_RS16065 and SVEN_RS35440 and SVEN_RS35435 and SVEN_RS35325 and SVEN_RS23940 and SVEN_RS19725 and SVEN_RS35330 and SVEN_RS26465 and SVEN_RS25560 and SVEN_RS35155 and SVEN_RS30500 and SVEN_RS26970 and SVEN_RS05660 and SVEN_RS34585 and SVEN_RS23675 and SVEN_RS25565 and SVEN_RS35160 and SVEN_RS00575 and SVEN_RS34580 and SVEN_RS23645 and SVEN_RS23640 and SVEN_RS05950 and SVEN_RS26655 and SVEN_RS23670) or (SVEN_RS06685 and SVEN_RS26650 and SVEN_RS12920 and SVEN_RS35440 and SVEN_RS35435 and SVEN_RS35325 and SVEN_RS23940 and SVEN_RS35330 and SVEN_RS26465 and SVEN_RS25560 and SVEN_RS35155 and SVEN_RS30500 and SVEN_RS26970 and SVEN_RS05660 and SVEN_RS30895 and SVEN_RS24550 and SVEN_RS23675 and SVEN_RS25565 and SVEN_RS35160 and SVEN_RS00575 and SVEN_RS26365 and SVEN_RS34580 and SVEN_RS23645 and SVEN_RS23640 and SVEN_RS05950 and SVEN_RS26655 and SVEN_RS23670 and SVEN_RS34420 and SVEN_RS26650 and SVEN_RS35440 and SVEN_RS35435 and SVEN_RS35325 and SVEN_RS23940 and SVEN_RS35330 and SVEN_RS25560 and SVEN_RS35155 and SVEN_RS23675 and SVEN_RS25565 and SVEN_RS35160 and SVEN_RS34580 and SVEN_RS23645 and SVEN_RS23640 and SVEN_RS26655 and SVEN_RS23670 and SVEN_RS34575 and SVEN_RS23635 and SVEN_RS26660 and SVEN_RS25545 and SVEN_RS23930 and SVEN_RS35340 and SVEN_RS26670).
- L-Alanine [extracellular] + Sodium [extracellular] → Sodium [cytoplasm] + L-Alanine [cytoplasm]. L-alanine transport in via sodium symport, encoded by SCO7197.
- Allantoin [extracellular] + H+ [extracellular] ⇌ H+ [cytoplasm] + Allantoin [cytoplasm]. allantoin transport in via proton symport, encoded by SVEN_RS31115.
- H2O [cytoplasm] + L-Arabinose [extracellular] + ATP [cytoplasm] → L-Arabinose [cytoplasm] + H+ [cytoplasm] + ADP [cytoplasm] + Phosphate [cytoplasm]. L-arabinose transport via ABC system (EC 3.6.3.17), encoded by SVEN_RS33310 and SVEN_RS35080 and SVEN_RS06685 and SVEN_RS31550 and SVEN_RS27585 and SVEN_RS31200 and SVEN_RS28880 and SVEN_RS26970 and SVEN_RS33275 and SVEN_RS30380 and SVEN_RS22610 and SVEN_RS31555 and SVEN_RS33285 and SVEN_RS31560.
- L-Asparagine [extracellular] + H+ [extracellular] ⇌ L-Asparagine [cytoplasm] + H+ [cytoplasm]. L-asparagine reversible transport via proton symport, encoded by SVEN_RS11885 or SVEN_RS13160 or SVEN_RS11890 or SVEN_RS11875 or SVEN_RS06240.
- H2O [cytoplasm] + ATP [cytoplasm] + arsenite [cytoplasm] → H+ [cytoplasm] + ADP [cytoplasm] + arsenite [extracellular] + Phosphate [cytoplasm]. arsenite efflux via ATP hydrolysis, encoded by SCO7367 or SVEN_RS16550.
- H2O [cytoplasm] + ATP [cytoplasm] + L-Aspartate [extracellular] → ADP [cytoplasm] + H+ [cytoplasm] + Phosphate [cytoplasm] + L-Aspartate [cytoplasm]. L-aspartate transport via ABC system (EC 3.6.3.21), encoded by SVEN_RS30515 and SVEN_RS26955 and SVEN_RS34435 and SVEN_RS30510 and SVEN_RS34430 and SVEN_RS26960 and SVEN_RS30505 and SVEN_RS35965 and SVEN_RS34425 and SVEN_RS26965 and SVEN_RS28600 and SVEN_RS35080 and SVEN_RS06685 and SVEN_RS14485 and SVEN_RS12920 and SVEN_RS31085 and SVEN_RS16065 and SVEN_RS19335 and SVEN_RS30300 and SVEN_RS23940 and SVEN_RS33490 and SVEN_RS26465 and SVEN_RS03340 and SVEN_RS08045 and SVEN_RS12110 and SVEN_RS36505 and SVEN_RS14295 and SVEN_RS33025 and SVEN_RS16250 and SVEN_RS30500 and SVEN_RS13445 and SVEN_RS28880 and SVEN_RS26970 and SVEN_RS05660 and SVEN_RS30895 and SVEN_RS27515 and SVEN_RS24550 and SVEN_RS35160 and SVEN_RS00575 and SVEN_RS26365 and SVEN_RS02225 and SVEN_RS14815 and SVEN_RS34730 and SVEN_RS17770 and SVEN_RS16355 and SVEN_RS05950 and SVEN_RS22610 and SVEN_RS34420.
- H+ [extracellular] + L-Aspartate [extracellular] → L-Aspartate [cytoplasm] + H+ [cytoplasm]. L-aspartate transport in via proton symport, encoded by SVEN_RS15405 or SVEN_RS25235.
- 2 H+ [extracellular] + L-Aspartate [extracellular] → L-Aspartate [cytoplasm] + 2 H+ [cytoplasm]. Aspartate transport via proton symport (2 H), encoded by SVEN_RS15405 or SVEN_RS25235.
- beta-Alanine [extracellular] + H+ [extracellular] → H+ [cytoplasm] + beta-Alanine [cytoplasm]. beta-alanine transport in via proton symport, encoded by SVEN_RS11885 or SVEN_RS13160 or SVEN_RS11890 or SVEN_RS11875 or SVEN_RS06240.
- H+ [extracellular] + (R)-3-Hydroxybutanoate [extracellular] ⇌ H+ [cytoplasm] + (R)-3-Hydroxybutanoate [cytoplasm]. (R)-3-Hydroxybutanoate transport via proton symport, no gene assigned.
- H+ [extracellular] + Biotin [extracellular] → H+ [cytoplasm] + Biotin [cytoplasm]. Biotin transport via proton symport, no gene assigned.
- Cobinamide [extracellular] + H2O [cytoplasm] + ATP [cytoplasm] → H+ [cytoplasm] + ADP [cytoplasm] + Cobinamide [cytoplasm] + Phosphate [cytoplasm]. Cobinamide transport via ABC system (uptake), no gene assigned.
- Cob(I)alamin [extracellular] + H2O [cytoplasm] + ATP [cytoplasm] → ADP [cytoplasm] + H+ [cytoplasm] + Phosphate [cytoplasm] + Cob(I)alamin [cytoplasm]. Cob(1)alamin transport via ABC system (EC 3.6.3.33), no gene assigned.
- calcium-dependent antibiotics 2b [cytoplasm] + H2O [cytoplasm] + ATP [cytoplasm] → H+ [cytoplasm] + ADP [cytoplasm] + Phosphate [cytoplasm] + calcium-dependent antibiotics 2b [extracellular]. calcium-dependent antibiotics 2b transport via ABC system, encoded by (SCO3223 and SVEN_RS00245 and SVEN_RS19255 and SVEN_RS25030 and SVEN_RS25495 and SVEN_RS18415 and SVEN_RS25040 and SVEN_RS16175 and SVEN_RS19535 and SVEN_RS09540 and SVEN_RS18405 and SVEN_RS20930 and SVEN_RS16385 and SVEN_RS12410 and SVEN_RS27285 and SVEN_RS07645) or SVEN_RS34190 or SVEN_RS02455 or SVEN_RS25355 or SVEN_RS02460 or SVEN_RS25360 or SVEN_RS11145 or SVEN_RS03790 or SVEN_RS18355 or SVEN_RS32035 or SVEN_RS11085 or SVEN_RS11080 or SVEN_RS34930 or SVEN_RS12560 or SVEN_RS32030 or SVEN_RS34965 or SVEN_RS11140.
- H2O [cytoplasm] + Cellobiose [extracellular] + ATP [cytoplasm] → ADP [cytoplasm] + H+ [cytoplasm] + Phosphate [cytoplasm] + Cellobiose [cytoplasm]. cellobiose transport via ABC system, encoded by (SVEN_RS12720 and SVEN_RS34800 and SVEN_RS32665 and SVEN_RS12030 and SVEN_RS32815 and SVEN_RS34795 and SVEN_RS33365 and SVEN_RS12725 and SVEN_RS32660 and SVEN_RS32705 and SVEN_RS12035 and SVEN_RS12730 and SVEN_RS34790 and SVEN_RS32925 and SVEN_RS36420 and SVEN_RS28865 and SVEN_RS32655 and SVEN_RS12920 and SVEN_RS33450 and SVEN_RS16065 and SVEN_RS30010 and SVEN_RS35325 and SVEN_RS19725 and SVEN_RS33490 and SVEN_RS26465 and SVEN_RS14295 and SVEN_RS33025 and SVEN_RS29340 and SVEN_RS13445 and SVEN_RS03765 and SVEN_RS24550 and SVEN_RS23675 and SVEN_RS25565 and SVEN_RS00575 and SVEN_RS26365 and SVEN_RS34730 and SVEN_RS23645 and SVEN_RS05950) or (SVEN_RS12920 and SVEN_RS33450 and SVEN_RS16065 and SVEN_RS30010 and SVEN_RS35325 and SVEN_RS19725 and SVEN_RS33490 and SVEN_RS26465 and SVEN_RS14295 and SVEN_RS33025 and SVEN_RS29340 and SVEN_RS13445 and SVEN_RS03765 and SVEN_RS24550 and SVEN_RS23675 and SVEN_RS25565 and SVEN_RS00575 and SVEN_RS26365 and SVEN_RS34730 and SVEN_RS23645 and SVEN_RS05950 and SVEN_RS12720 and SVEN_RS34800 and SVEN_RS32665 and SVEN_RS12030 and SVEN_RS34795 and SVEN_RS33365 and SVEN_RS12725 and SVEN_RS24315 and SVEN_RS32660 and SVEN_RS12730 and SVEN_RS34790 and SVEN_RS32925 and SVEN_RS00340 and SVEN_RS36420 and SVEN_RS22065 and SVEN_RS28865 and SVEN_RS32655).
- H2O [cytoplasm] + ATP [cytoplasm] + Choline [extracellular] → H+ [cytoplasm] + ADP [cytoplasm] + Choline [cytoplasm] + Phosphate [cytoplasm]. choline transport via ABC system, encoded by (SCO2930 and SVEN_RS12920 and SVEN_RS33450 and SVEN_RS16065 and SVEN_RS19335 and SVEN_RS35325 and SVEN_RS23940 and SVEN_RS19725 and SVEN_RS33490 and SVEN_RS26465 and SVEN_RS12110 and SVEN_RS29340 and SVEN_RS30500 and SVEN_RS13445 and SVEN_RS26970 and SVEN_RS05660 and SVEN_RS24550 and SVEN_RS23675 and SVEN_RS02985 and SVEN_RS03920 and SVEN_RS00575 and SVEN_RS26365 and SVEN_RS34730 and SVEN_RS23645 and SVEN_RS05950 and SVEN_RS24980 and SCO2932 and SCO2933) or (SVEN_RS20500 and SVEN_RS06685 and SVEN_RS12920 and SVEN_RS16065 and SVEN_RS19335 and SVEN_RS35325 and SVEN_RS30300 and SVEN_RS23940 and SVEN_RS19725 and SVEN_RS33490 and SVEN_RS26465 and SVEN_RS29340 and SVEN_RS30500 and SVEN_RS26970 and SVEN_RS05660 and SVEN_RS24550 and SVEN_RS00575 and SVEN_RS26365 and SVEN_RS34730 and SVEN_RS06970 and SVEN_RS05950 and SVEN_RS34420 and SVEN_RS34495 and SVEN_RS16055 and SVEN_RS34500 and SCO6065).
- Choline [extracellular] + H+ [extracellular] → H+ [cytoplasm] + Choline [cytoplasm]. choline transport via proton symport, encoded by SVEN_RS31180 or SVEN_RS35070.
- H2O [cytoplasm] + N,N'-diacetylchitobiose [extracellular] + ATP [cytoplasm] → N,N'-diacetylchitobiose [cytoplasm] + ADP [cytoplasm] + Phosphate [cytoplasm] + H+ [cytoplasm]. chitobiose transport via ABC system, encoded by (SVEN_RS12920 and SVEN_RS33450 and SVEN_RS16065 and SVEN_RS30010 and SVEN_RS35325 and SVEN_RS19725 and SVEN_RS33490 and SVEN_RS26465 and SVEN_RS14295 and SVEN_RS33025 and SVEN_RS29340 and SVEN_RS13445 and SVEN_RS03765 and SVEN_RS24550 and SVEN_RS23675 and SVEN_RS25565 and SVEN_RS00575 and SVEN_RS26365 and SVEN_RS34730 and SVEN_RS23645 and SVEN_RS05950 and SVEN_RS36470 and SVEN_RS24310 and SVEN_RS33995 and SVEN_RS36465 and SVEN_RS13370 and SVEN_RS24315 and SVEN_RS09300 and SVEN_RS32710 and SVEN_RS03010 and SVEN_RS29310 and SVEN_RS33370 and SVEN_RS00340 and SVEN_RS36460 and SVEN_RS09295 and SVEN_RS13365 and SVEN_RS28865 and SVEN_RS32810 and SVEN_RS24320) or (SVEN_RS12920 and SVEN_RS33450 and SVEN_RS16065 and SVEN_RS30010 and SVEN_RS35325 and SVEN_RS19725 and SVEN_RS33490 and SVEN_RS26465 and SVEN_RS14295 and SVEN_RS33025 and SVEN_RS29340 and SVEN_RS13445 and SVEN_RS03765 and SVEN_RS24550 and SVEN_RS23675 and SVEN_RS25565 and SVEN_RS00575 and SVEN_RS26365 and SVEN_RS34730 and SVEN_RS23645 and SVEN_RS05950 and SVEN_RS28855 and SVEN_RS33365 and SVEN_RS28860 and SVEN_RS32710 and SVEN_RS03010 and SVEN_RS13495 and SVEN_RS33370 and SVEN_RS09295 and SVEN_RS13365 and SVEN_RS28865 and SVEN_RS24320).
- CO2 [extracellular] ⇌ CO2 [cytoplasm]. CO2 transporter via diffusion, spontaneous (no gene).
- Cytosine [extracellular] + H+ [extracellular] → H+ [cytoplasm] + Cytosine [cytoplasm]. cytosine transport in via proton symport, encoded by SCO0572.
- H+ [extracellular] + Cytosine [extracellular] ⇌ H+ [cytoplasm] + Cytosine [cytoplasm]. cytosine transport in via proton symport, reversible, encoded by SVEN_RS25825 or SVEN_RS06455.
- H+ [extracellular] + Cytidine [extracellular] ⇌ H+ [cytoplasm] + Cytidine [cytoplasm]. cytidine transport in via proton symport, reversible, no gene assigned.
- Deoxyadenosine [extracellular] + H+ [extracellular] → Deoxyadenosine [cytoplasm] + H+ [cytoplasm]. deoxyadenosine transport in via proton symport, no gene assigned.
- D-Alanine [extracellular] + H+ [extracellular] → H+ [cytoplasm] + D-Alanine [cytoplasm]. D-alanine transport in via proton symport, encoded by SVEN_RS11885 or SVEN_RS13160 or SVEN_RS11890 or SVEN_RS11875 or SVEN_RS06240.
- meso-2,6-Diaminoheptanedioate [extracellular] + H2O [cytoplasm] + ATP [cytoplasm] → meso-2,6-Diaminoheptanedioate [cytoplasm] + ADP [cytoplasm] + H+ [cytoplasm] + Phosphate [cytoplasm]. M-diaminopimelic acid ABC transport, no gene assigned.
- Deoxycytidine [extracellular] + H+ [extracellular] → Deoxycytidine [cytoplasm] + H+ [cytoplasm]. deoxycytidine transport in via proton symport, no gene assigned.
- H+ [extracellular] + 2-Dehydro-3-deoxy-D-gluconate [extracellular] ⇌ H+ [cytoplasm] + 2-Dehydro-3-deoxy-D-gluconate [cytoplasm]. 2-dehydro-3-deoxy-D-gluconate transport via proton symport, reversible, no gene assigned.
- Deoxyguanosine [extracellular] + H+ [extracellular] → H+ [cytoplasm] + Deoxyguanosine [cytoplasm]. deoxyguanosine transport in via proton symport, no gene assigned.
- Dihydroxyacetone [extracellular] ⇌ Dihydroxyacetone [cytoplasm]. Dihydroxyacetone transport via facilitated diffusion, no gene assigned.
- H+ [extracellular] + Deoxyinosine [extracellular] → H+ [cytoplasm] + Deoxyinosine [cytoplasm]. deoxyinosine transport in via proton symport, no gene assigned.
- H+ [extracellular] + D-Lactate [extracellular] ⇌ H+ [cytoplasm] + D-Lactate [cytoplasm]. D-lactate transport via proton symport, encoded by SCO3029.
- Deoxyribose [extracellular] ⇌ Deoxyribose [cytoplasm]. deoxyribose transport via diffusion, no gene assigned.
- Deoxyuridine [extracellular] + H+ [extracellular] → Deoxyuridine [cytoplasm] + H+ [cytoplasm]. deoxyuridine transport in via proton symport, no gene assigned.
- Epimelibiose [extracellular] + H+ [extracellular] → Epimelibiose [cytoplasm] + H+ [cytoplasm]. epimelibiose transport in via symport, no gene assigned.
- Ethanolamine [extracellular] + H+ [extracellular] → Ethanolamine [cytoplasm] + H+ [cytoplasm]. ethanolamine transport in via proton symport, no gene assigned.
- Ethanol [extracellular] ⇌ Ethanol [cytoplasm]. ethanol reversible transport via diffusion, spontaneous (no gene).
- Formaldehyde [extracellular] ⇌ Formaldehyde [cytoplasm]. formaldehyde transport via diffusion, spontaneous (no gene).
- Formate [cytoplasm] → Formate [extracellular]. formate transport via diffusion, spontaneous (no gene).
- D-Fructose [extracellular] + Phosphoenolpyruvate [cytoplasm] → D-Fructose 1-phosphate [cytoplasm] + Pyruvate [cytoplasm]. D-fructose transport via PEP:Pyr PTS, encoded by SVEN_RS04735 and SVEN_RS15095 and SVEN_RS27380.
- Fumarate [extracellular] + 2 H+ [extracellular] → 2 H+ [cytoplasm] + Fumarate [cytoplasm]. Fumarate transport via proton symport (2 H), encoded by SVEN_RS15405 or SVEN_RS25235.
- D-Galactonate [extracellular] + H+ [extracellular] → H+ [cytoplasm] + D-Galactonate [cytoplasm]. D-galactonate transport via proton symport, encoded by SVEN_RS35780.
- H+ [extracellular] + 1-alpha-D-Galactosyl-myo-inositol [extracellular] → H+ [cytoplasm] + 1-alpha-D-Galactosyl-myo-inositol [cytoplasm]. 1-alpha-D-Galactosyl-myo-inositol transport in via symport, no gene assigned.
- D-Galactose [extracellular] + Sodium [extracellular] → D-Galactose [cytoplasm] + Sodium [cytoplasm]. galactose transport via sodium symport, encoded by SCO3139.
- Galactosylglycerol [extracellular] + H+ [extracellular] → H+ [cytoplasm] + Galactosylglycerol [cytoplasm]. galactosylglycerol transport in via symport, no gene assigned.
- D-Gluconate [extracellular] + H+ [extracellular] ⇌ H+ [cytoplasm] + D-Gluconate [cytoplasm]. D-gluconate transport via proton symport, reversible, encoded by SVEN_RS06255 or SVEN_RS23190.
- D-Glucarate [extracellular] + H+ [extracellular] ⇌ H+ [cytoplasm] + D-Glucarate [cytoplasm]. D-glucarate transport via proton symport, reversible, encoded by SCO2541.
- D-Glucose [extracellular] + H+ [extracellular] → D-Glucose [cytoplasm] + H+ [cytoplasm]. D-glucose transport in via proton symport, encoded by SVEN_RS26175.
- H2O [cytoplasm] + ATP [cytoplasm] + L-Glutamine [extracellular] → H+ [cytoplasm] + ADP [cytoplasm] + Phosphate [cytoplasm] + L-Glutamine [cytoplasm]. L-glutamine transport via ABC system (EC 3.6.3.21), encoded by SVEN_RS28600 and SVEN_RS06685 and SVEN_RS14485 and SVEN_RS26650 and SVEN_RS12920 and SVEN_RS31085 and SVEN_RS16065 and SVEN_RS35440 and SVEN_RS19335 and SVEN_RS35325 and SVEN_RS30300 and SVEN_RS23940 and SVEN_RS25495 and SVEN_RS19725 and SVEN_RS26465 and SVEN_RS25560 and SVEN_RS03340 and SVEN_RS08045 and SVEN_RS12110 and SVEN_RS36505 and SVEN_RS14295 and SVEN_RS33025 and SVEN_RS16250 and SVEN_RS09540 and SVEN_RS30500 and SVEN_RS13445 and SVEN_RS26970 and SVEN_RS05660 and SVEN_RS30895 and SVEN_RS27515 and SVEN_RS24550 and SVEN_RS25565 and SVEN_RS35160 and SVEN_RS00575 and SVEN_RS26365 and SVEN_RS02225 and SVEN_RS17770 and SVEN_RS16355 and SVEN_RS23645 and SVEN_RS05950 and SVEN_RS23350 and SVEN_RS23670 and SVEN_RS24980 and SVEN_RS34420 and SVEN_RS06700 and SVEN_RS06690 and SVEN_RS24555 and SVEN_RS24560.
- L-Glutamate [extracellular] + H2O [cytoplasm] + ATP [cytoplasm] → ADP [cytoplasm] + H+ [cytoplasm] + L-Glutamate [cytoplasm] + Phosphate [cytoplasm]. L-glutamate transport via ABC system (EC 3.6.3.21), encoded by SVEN_RS30515 and SVEN_RS26955 and SVEN_RS34435 and SVEN_RS30510 and SVEN_RS34430 and SVEN_RS26960 and SVEN_RS30505 and SVEN_RS35965 and SVEN_RS34425 and SVEN_RS26965 and SVEN_RS28600 and SVEN_RS35080 and SVEN_RS06685 and SVEN_RS14485 and SVEN_RS12920 and SVEN_RS31085 and SVEN_RS16065 and SVEN_RS19335 and SVEN_RS30300 and SVEN_RS23940 and SVEN_RS33490 and SVEN_RS26465 and SVEN_RS03340 and SVEN_RS08045 and SVEN_RS12110 and SVEN_RS36505 and SVEN_RS14295 and SVEN_RS33025 and SVEN_RS16250 and SVEN_RS30500 and SVEN_RS13445 and SVEN_RS28880 and SVEN_RS26970 and SVEN_RS05660 and SVEN_RS30895 and SVEN_RS27515 and SVEN_RS24550 and SVEN_RS35160 and SVEN_RS00575 and SVEN_RS26365 and SVEN_RS02225 and SVEN_RS14815 and SVEN_RS34730 and SVEN_RS17770 and SVEN_RS16355 and SVEN_RS05950 and SVEN_RS22610 and SVEN_RS34420.
- L-Glutamate [extracellular] + H+ [extracellular] ⇌ L-Glutamate [cytoplasm] + H+ [cytoplasm]. L-glutamate transport via proton symport, reversible, encoded by SVEN_RS15405 or SVEN_RS25235.
- D-Glyceraldehyde [extracellular] ⇌ D-Glyceraldehyde [cytoplasm]. Glyceraldehyde facilitated diffusion, encoded by SVEN_RS06120.
- Glycine betaine [extracellular] + H2O [cytoplasm] + ATP [cytoplasm] → H+ [cytoplasm] + ADP [cytoplasm] + Glycine betaine [cytoplasm] + Phosphate [cytoplasm]. Glycine betaine transport via ABC system, encoded by (SCO2930 and SVEN_RS12920 and SVEN_RS33450 and SVEN_RS16065 and SVEN_RS19335 and SVEN_RS35325 and SVEN_RS23940 and SVEN_RS19725 and SVEN_RS33490 and SVEN_RS26465 and SVEN_RS12110 and SVEN_RS29340 and SVEN_RS30500 and SVEN_RS13445 and SVEN_RS26970 and SVEN_RS05660 and SVEN_RS24550 and SVEN_RS23675 and SVEN_RS02985 and SVEN_RS03920 and SVEN_RS00575 and SVEN_RS26365 and SVEN_RS34730 and SVEN_RS23645 and SVEN_RS05950 and SVEN_RS24980 and SCO2932 and SCO2933) or (SVEN_RS20500 and SVEN_RS06685 and SVEN_RS12920 and SVEN_RS16065 and SVEN_RS19335 and SVEN_RS35325 and SVEN_RS30300 and SVEN_RS23940 and SVEN_RS19725 and SVEN_RS33490 and SVEN_RS26465 and SVEN_RS29340 and SVEN_RS30500 and SVEN_RS26970 and SVEN_RS05660 and SVEN_RS24550 and SVEN_RS00575 and SVEN_RS26365 and SVEN_RS34730 and SVEN_RS06970 and SVEN_RS05950 and SVEN_RS34420 and SVEN_RS34495 and SVEN_RS16055 and SVEN_RS34500 and SCO6065).
- Glycine betaine [extracellular] + H+ [extracellular] → H+ [cytoplasm] + Glycine betaine [cytoplasm]. Glycine betaine transport via proton symport, encoded by SVEN_RS00185 or SVEN_RS02515 or SVEN_RS25840 or SVEN_RS07815 or SVEN_RS13060 or SVEN_RS03240 or SVEN_RS00185 or SVEN_RS02515 or SVEN_RS25840 or SVEN_RS07815 or SVEN_RS13060 or SVEN_RS03240.
- (R)-Glycerate [extracellular] + H+ [extracellular] ⇌ (R)-Glycerate [cytoplasm] + H+ [cytoplasm]. D-glycerate transport via proton symport, reversible, encoded by SCO2541.
- Glycolate [extracellular] + H+ [extracellular] → H+ [cytoplasm] + Glycolate [cytoplasm]. glycolate transport via proton symport (irreversible), encoded by SCO3029.
- Glycolate [extracellular] + Sodium [extracellular] → Glycolate [cytoplasm] + Sodium [cytoplasm]. glycolate transport via sodium symport, encoded by SVEN_RS27330 or SVEN_RS33520 or SVEN_RS07160.
- Glycerol [cytoplasm] ⇌ Glycerol [extracellular]. glycerol transport via channel, encoded by SVEN_RS06120.
- Glycine [extracellular] + H+ [extracellular] ⇌ Glycine [cytoplasm] + H+ [cytoplasm]. glycine reversible transport via proton symport, encoded by SVEN_RS11885 or SVEN_RS13160 or SVEN_RS11890 or SVEN_RS11875 or SVEN_RS06240.
- Glycine [extracellular] + Sodium [extracellular] → Glycine [cytoplasm] + Sodium [cytoplasm]. glycine transport in via sodium symport, encoded by SCO7197.
- H+ [extracellular] + Guanosine [extracellular] → Guanosine [cytoplasm] + H+ [cytoplasm]. guanosine transport in via proton symport, no gene assigned.
- Guanine [extracellular] ⇌ Guanine [cytoplasm]. Guanine transport via diffusion, no gene assigned.
- Guanine [extracellular] + H+ [extracellular] → H+ [cytoplasm] + Guanine [cytoplasm]. guanine transport in via proton symport, encoded by SVEN_RS30230 or SVEN_RS30240.
- Hydrogen peroxide [extracellular] ⇌ Hydrogen peroxide [cytoplasm]. hydrogen peroxide transport via diffusion, spontaneous (no gene).
- H2O [extracellular] ⇌ H2O [cytoplasm]. H2O transport via diffusion, spontaneous (no gene).
- Hydrogen sulfide [extracellular] ⇌ Hydrogen sulfide [cytoplasm]. h2s transport, spontaneous (no gene).
- L-Histidine [extracellular] + H+ [extracellular] ⇌ H+ [cytoplasm] + L-Histidine [cytoplasm]. L-histidine reversible transport via proton symport, encoded by SVEN_RS11885 or SVEN_RS13160 or SVEN_RS11890 or SVEN_RS11875 or SVEN_RS06240.
- H+ [extracellular] + L-Homoserine [cytoplasm] → L-Homoserine [extracellular] + H+ [cytoplasm]. L-homoserineserine efflux via proton symport, encoded by SVEN_RS20670 or SVEN_RS00715.
- H+ [extracellular] + L-Idonate [extracellular] ⇌ H+ [cytoplasm] + L-Idonate [cytoplasm]. L-idonate transport via proton symport, reversible (EC 3.6.3), encoded by SVEN_RS06255 or SVEN_RS23190.
- H2O [cytoplasm] + L-Isoleucine [extracellular] + ATP [cytoplasm] → L-Isoleucine [cytoplasm] + H+ [cytoplasm] + ADP [cytoplasm] + Phosphate [cytoplasm]. L-isoleucine transport via ABC system, encoded by (SVEN_RS31215 and SVEN_RS31210 and SVEN_RS31205 and SVEN_RS31200 and SVEN_RS08045 and SVEN_RS02810 and SVEN_RS22610 and SVEN_RS31195 and SVEN_RS02815 and SVEN_RS08050) or (SVEN_RS08030 and SVEN_RS08035 and SVEN_RS08040 and SVEN_RS33310 and SVEN_RS35080 and SVEN_RS31200 and SVEN_RS08045 and SVEN_RS06770 and SVEN_RS30500 and SVEN_RS28880 and SVEN_RS26970 and SVEN_RS02810 and SVEN_RS08050 and SVEN_RS24550 and SVEN_RS33275 and SVEN_RS34420 and SVEN_RS31200 and SVEN_RS08045 and SVEN_RS06775 and SVEN_RS31195 and SVEN_RS02815 and SVEN_RS08050) or (SVEN_RS35080 and SVEN_RS12920 and SVEN_RS31200 and SVEN_RS08045 and SVEN_RS26970 and SVEN_RS02810 and SVEN_RS06685 and SVEN_RS06775 and SVEN_RS31195 and SVEN_RS02810 and SVEN_RS02815 and SVEN_RS08050 and SCO7183 and SCO7184 and SCO7185).